One subsystem of Clostridioides_9 (cgj-tang/MAMBO_MCMC_run), a genome-scale metabolic model of an organism or community that the file does not name: 13 reactions and 13 genes.
The model file names no subsystems; reactions are grouped by the subsystem or pathway that their identifiers have in BiGG, VMH, KEGG or MetaCyc, so a group may be only a fragment of its pathway.

1. O-Acetyl-L-homoserine acetate-lyase (adding methanethiol), EC 2.5.1.49, 4.2.99.10
   H2S + O-Acetyl-L-homoserine → Acetate + H+ + Homocysteine  (cytosol_0)
   Genes: kb|g.3022.peg.1504

2. 5-Methyltetrahydrofolate:L-homocysteine S-methyltransferase, EC 2.1.1.13
   Homocysteine + 5-Methyltetrahydrofolate ⇌ L-Methionine + Tetrahydrofolate  (cytosol_0)
   Genes: (kb|g.3022.peg.3156) or ((kb|g.3022.peg.559) or (kb|g.3022.peg.3045))

3. L-methionine:oxidized-thioredoxin S-oxidoreductase, EC 1.8.4.13, 1.8.4.14
   H2O + L-Methionine + trdox ⇌ L-Methionine S-oxide + trdrd  (cytosol_0)
   Genes: kb|g.3022.peg.1358

4. O-Acetyl-L-homoserine acetate-lyase (adding methanethiol)
   H2S2O3 + O-Acetyl-L-homoserine + trdrd → Acetate + Sulfite + Homocysteine + trdox  (cytosol_0)
   Genes: kb|g.3022.peg.1504

5. ATP:L-methione S-adenosyltransferase, EC 2.5.1.6
   H2O + ATP + L-Methionine → Phosphate + PPi + S-Adenosyl-L-methionine  (cytosol_0)
   Genes: unknown gene

6. S-Adenosyl-L-methionine carboxy-lyase, EC 4.1.1.50
   S-Adenosyl-L-methionine + H+ → CO2 + S-Adenosylmethioninamine  (cytosol_0)
   Genes: kb|g.3022.peg.536

7. S-Adenosylmethioninamine:putrescine 3-aminopropyltransferase, EC 2.5.1.16
   Putrescine + S-Adenosylmethioninamine → H+ + 5-Methylthioadenosine + Spermidine  (cytosol_0)
   Genes: kb|g.3022.peg.453

8. Methylthioadenosine methylthioribohydrolase, EC 3.2.2.16, 3.2.2.9
   H2O + 5-Methylthioadenosine ⇌ Adenine + 5-Methylthio-D-ribose  (cytosol_0)
   Genes: ((kb|g.3022.peg.1844) or (kb|g.3022.peg.1227)) and ((kb|g.3022.peg.1844) or (kb|g.3022.peg.1227))

9. S-Adenosyl-L-homocysteine homocysteinylribohydrolase, EC 3.2.2.9
   H2O + S-Adenosyl-homocysteine ⇌ Adenine + S-Ribosylhomocysteine  (cytosol_0)
   Genes: ((kb|g.3022.peg.1844) or (kb|g.3022.peg.1227)) and ((kb|g.3022.peg.1844) or (kb|g.3022.peg.1227))

10. Succinyl-CoA:L-homoserine O-succinyltransferase, EC 2.3.1.46
   Succinyl-CoA + L-Homoserine → CoA + O-Succinyl-L-homoserine  (cytosol_0)
   Genes: kb|g.3022.peg.1441

11. O-Succinyl-L-homoserine succinate-lyase (adding cysteine), EC 2.5.1.-, 2.5.1.48
   H2S + O-Succinyl-L-homoserine → Succinate + H+ + Homocysteine  (cytosol_0)
   Genes: kb|g.3022.peg.1504

12. serine O-acetyltransferase, EC 2.3.1.30
   Acetyl-CoA + L-Serine → CoA + O-Acetyl-L-serine  (cytosol_0)
   Genes: kb|g.3022.peg.867

13. O3-Acetyl-L-serine acetate-lyase (adding hydrogen sulfide), EC 2.5.1.47, 2.5.1.65
   H2S + O-Acetyl-L-serine → Acetate + H+ + L-Cysteine  (cytosol_0)
   Genes: (kb|g.3022.peg.925) or (kb|g.3022.peg.431)

Genes: kb|g.3022.peg.1504, kb|g.3022.peg.925, kb|g.3022.peg.431, kb|g.3022.peg.453, kb|g.3022.peg.1844, kb|g.3022.peg.1227, kb|g.3022.peg.3156, kb|g.3022.peg.559, kb|g.3022.peg.3045, kb|g.3022.peg.1441, kb|g.3022.peg.867, kb|g.3022.peg.536, kb|g.3022.peg.1358

Subsystem: Cysteine and methionine metabolism